Pathway: Biosynthesis of cofactors - Calothrix sp. NIES-2098 (part 1 of 2)
KEGG pathway caln01240
Organism: Calothrix sp. NIES-2098 (Prokaryotes > Bacteria > Cyanobacteriota > Calothrix)
Derived from the reference map by orthology, which does not show that the pathway is active here.
Class: Pathway map

[Heme biosynthesis, plants and bacteria, glutamate => heme (module M00121, complete in this genome)]
Step 1: L-Glutamate => L-Glutamyl-tRNA(Glu). tRNA(Glu) + L-Glutamate + ATP <=> L-Glutamyl-tRNA(Glu) + Diphosphate + AMP (R05578, EC 6.1.1.17). Catalysed by glutamyl-tRNA synthetase: NIES2098_00530.
Step 2: L-Glutamyl-tRNA(Glu) => (S)-4-Amino-5-oxopentanoate. L-Glutamyl-tRNA(Glu) + NADPH + H+ <=> (S)-4-Amino-5-oxopentanoate + tRNA(Glu) + NADP+ (R04109, EC 1.2.1.70). Catalysed by glutamyl-tRNA reductase: NIES2098_61250.
Step 3: (S)-4-Amino-5-oxopentanoate => 5-Aminolevulinate. 5-Aminolevulinate <=> (S)-4-Amino-5-oxopentanoate (R02272, EC 5.4.3.8). Catalysed by glutamate-1-semialdehyde 2,1-aminomutase: NIES2098_01600, NIES2098_10790.
Step 4: 5-Aminolevulinate => Porphobilinogen. 2 5-Aminolevulinate <=> Porphobilinogen + 2 H2O (R00036, EC 4.2.1.24). Catalysed by porphobilinogen synthase: NIES2098_47500.
Step 5: Porphobilinogen => Hydroxymethylbilane. 4 Porphobilinogen + H2O <=> Hydroxymethylbilane + 4 Ammonia (R00084, EC 2.5.1.61). Catalysed by hydroxymethylbilane synthase: NIES2098_59610.
Step 6: Hydroxymethylbilane => Uroporphyrinogen III. Hydroxymethylbilane <=> Uroporphyrinogen III + H2O (R03165, EC 4.2.1.75). Catalysed by uroporphyrinogen-III synthase: NIES2098_45890; uroporphyrinogen III methyltransferase / synthase: NIES2098_40940.
Step 7: Uroporphyrinogen III => Coproporphyrinogen III. Uroporphyrinogen III <=> Coproporphyrinogen III + 4 CO2 (R03197, EC 4.1.1.37). Catalysed by uroporphyrinogen decarboxylase: NIES2098_05600.
Step 8: Coproporphyrinogen III => Protoporphyrinogen IX. Coproporphyrinogen III + Oxygen <=> Protoporphyrinogen IX + 2 CO2 + 2 H2O (R03220, EC 1.3.3.3). Catalysed by coproporphyrinogen III oxidase: NIES2098_52260, NIES2098_67210. Alternatively: Coproporphyrinogen III + 2 S-Adenosyl-L-methionine <=> Protoporphyrinogen IX + 2 CO2 + 2 L-Methionine + 2 5'-Deoxyadenosine (R06895, EC 1.3.98.3). Catalysed by oxygen-independent coproporphyrinogen III oxidase: NIES2098_10680, NIES2098_32300, NIES2098_45900.
Step 9: Protoporphyrinogen IX => Protoporphyrin. Protoporphyrinogen IX + 3 Acceptor <=> Protoporphyrin + 3 Reduced acceptor (R12605, EC 1.3.99.-). Catalysed by protoporphyrinogen IX oxidase: NIES2098_19760.
Step 10: Protoporphyrin => Heme. Protoporphyrin + Fe2+ <=> Heme + 2 H+ (R00310, EC 4.98.1.1). Catalysed by protoporphyrin/coproporphyrin ferrochelatase: NIES2098_29560, NIES2098_46180.

[Phylloquinone biosynthesis, chorismate (+ phytyl-PP) => phylloquinol (module M00932, complete in this genome)]
Step 1: Chorismate <=> Isochorismate (R01717, EC 5.4.4.2). Catalysed by menaquinone-specific isochorismate synthase: NIES2098_62320.
Step 2: Isochorismate => 2-Succinyl-5-enolpyruvyl-6-hydroxy-3-cyclohexene-1-carboxylate. Isochorismate + 2-Oxoglutarate <=> 2-Succinyl-5-enolpyruvyl-6-hydroxy-3-cyclohexene-1-carboxylate + CO2 (R08165, EC 2.2.1.9). Catalysed by 2-succinyl-5-enolpyruvyl-6-hydroxy-3-cyclohexene-1-carboxylate synthase: NIES2098_55180.
Step 3: 2-Succinyl-5-enolpyruvyl-6-hydroxy-3-cyclohexene-1-carboxylate => (1R,6R)-6-Hydroxy-2-succinylcyclohexa-2,4-diene-1-carboxylate. 2-Succinyl-5-enolpyruvyl-6-hydroxy-3-cyclohexene-1-carboxylate <=> (1R,6R)-6-Hydroxy-2-succinylcyclohexa-2,4-diene-1-carboxylate + Pyruvate (R08166, EC 4.2.99.20). Catalysed by 2-succinyl-6-hydroxy-2,4-cyclohexadiene-1-carboxylate synthase: NIES2098_09680.
Step 4: (1R,6R)-6-Hydroxy-2-succinylcyclohexa-2,4-diene-1-carboxylate => 2-Succinylbenzoate. 2-Succinylbenzoate + H2O <=> (1R,6R)-6-Hydroxy-2-succinylcyclohexa-2,4-diene-1-carboxylate (R04031, EC 4.2.1.113). Catalysed by o-succinylbenzoate synthase: menC (NIES2098_62340).
Step 5: 2-Succinylbenzoate => 2-Succinylbenzoyl-CoA. ATP + 2-Succinylbenzoate + CoA <=> AMP + Diphosphate + 2-Succinylbenzoyl-CoA (R04030, EC 6.2.1.26). Catalysed by o-succinylbenzoate---CoA ligase: NIES2098_62350.
Step 6: 2-Succinylbenzoyl-CoA => 1,4-Dihydroxy-2-naphthoyl-CoA. 2-Succinylbenzoyl-CoA <=> 1,4-Dihydroxy-2-naphthoyl-CoA + H2O (R07263, EC 4.1.3.36). Catalysed by naphthoate synthase: NIES2098_55220.
Step 7: 1,4-Dihydroxy-2-naphthoyl-CoA => 1,4-Dihydroxy-2-naphthoate. 1,4-Dihydroxy-2-naphthoyl-CoA + H2O <=> 1,4-Dihydroxy-2-naphthoate + CoA (R07262, EC 3.1.2.28). Catalysed by 1,4-dihydroxy-2-naphthoyl-CoA hydrolase: NIES2098_62360.
Step 8: 1,4-Dihydroxy-2-naphthoate => 2-Carboxy-1,4-naphthoquinone. Reaction R12254. No gene is listed for this step.
Step 9: 2-Carboxy-1,4-naphthoquinone + Phytyl diphosphate => 2-Phytyl-1,4-naphthoquinone. Phytyl diphosphate + 2-Carboxy-1,4-naphthoquinone <=> 2-Phytyl-1,4-naphthoquinone + Diphosphate + CO2 (R12255, EC 2.5.1.130). Catalysed by 2-carboxy-1,4-naphthoquinone phytyltransferase: NIES2098_62330.
Step 10: 2-Phytyl-1,4-naphthoquinone => Demethylphylloquinol. 2-Phytyl-1,4-naphthoquinone + NADPH + H+ <=> Demethylphylloquinol + NADP+ (R11061, EC 1.6.5.12). Catalysed by demethylphylloquinone reductase: NIES2098_10340.
Step 11: Demethylphylloquinol => Phylloquinol. Demethylphylloquinol + S-Adenosyl-L-methionine <=> Phylloquinol + S-Adenosyl-L-homocysteine (R04994, EC 2.1.1.329). Catalysed by demethylphylloquinol methyltransferase: ubiE (NIES2098_70430).

[Pyrimidine ribonucleotide biosynthesis, UMP => UDP/UTP,CDP/CTP (module M00052, complete in this genome)]
Step 1: UMP <=> UDP. ATP + UMP <=> ADP + UDP (R00158, EC 2.7.4.22). Catalysed by uridylate kinase: pyrH (NIES2098_54470).
Step 2: UDP <=> UTP. ATP + UDP <=> ADP + UTP (R00156, EC 2.7.4.6). Catalysed by nucleoside-diphosphate kinase: NIES2098_56450.
Step 3: UTP => CTP. ATP + UTP + Ammonia <=> ADP + Orthophosphate + CTP (R00571, EC 6.3.4.2). Catalysed by CTP synthase: NIES2098_67720. Alternatively: ATP + UTP + L-Glutamine + H2O <=> ADP + Orthophosphate + CTP + L-Glutamate (R00573, EC 6.3.4.2). Catalysed by CTP synthase: NIES2098_67720.
Step 4: CTP <=> CDP. ATP + CDP <=> ADP + CTP (R00570, EC 2.7.4.6). Catalysed by nucleoside-diphosphate kinase: NIES2098_56450.

[NAD biosynthesis, aspartate => quinolinate => NAD (module M00115, complete in this genome)]
Step 1: L-Aspartate => Iminoaspartate. L-Aspartate + Oxygen <=> Iminoaspartate + Hydrogen peroxide (R00481, EC 1.4.3.16). Catalysed by L-aspartate oxidase: NIES2098_53770.
Step 2: Iminoaspartate => Quinolinate. Quinolinate + 2 H2O + Orthophosphate <=> Iminoaspartate + Glycerone phosphate (R04292, EC 2.5.1.72). Catalysed by quinolinate synthase: NIES2098_58950.
Step 3: Quinolinate => Nicotinate D-ribonucleotide. Nicotinate D-ribonucleotide + Diphosphate + CO2 <=> Quinolinate + 5-Phospho-alpha-D-ribose 1-diphosphate (R03348, EC 2.4.2.19). Catalysed by nicotinate-nucleotide pyrophosphorylase (carboxylating): NIES2098_36440.
Step 4: Nicotinate D-ribonucleotide => Deamino-NAD+. ATP + Nicotinate D-ribonucleotide <=> Diphosphate + Deamino-NAD+ (R03005, EC 2.7.7.18). Catalysed by nicotinate-nucleotide adenylyltransferase: NIES2098_35420, NIES2098_68790.
Step 5: Deamino-NAD+ => NAD+. ATP + Deamino-NAD+ + L-Glutamine + H2O <=> AMP + Diphosphate + NAD+ + L-Glutamate (R00257, EC 6.3.5.1). Catalysed by NAD+ synthase (glutamine-hydrolysing): NIES2098_68810.

[Molybdenum cofactor biosynthesis, GTP => molybdenum cofactor (module M00880, complete in this genome)]
Step 1: GTP => (8S)-3',8-Cyclo-7,8-dihydroguanosine 5'-triphosphate. GTP + S-Adenosyl-L-methionine + Reduced acceptor <=> (8S)-3',8-Cyclo-7,8-dihydroguanosine 5'-triphosphate + 5'-Deoxyadenosine + L-Methionine + Acceptor (R09394, EC 4.1.99.22). Catalysed by GTP 3',8-cyclase: NIES2098_48000.
Step 2: (8S)-3',8-Cyclo-7,8-dihydroguanosine 5'-triphosphate => Precursor Z. (8S)-3',8-Cyclo-7,8-dihydroguanosine 5'-triphosphate + H2O <=> Precursor Z + Diphosphate (R11372, EC 4.6.1.17). Catalysed by cyclic pyranopterin monophosphate synthase: moaC (NIES2098_63070).
Step 3: Precursor Z => Molybdopterin. Precursor Z + 2 Thiocarboxy-[sulfur-carrier protein] <=> Molybdopterin + 2 Sulfur-carrier protein (R09395, EC 2.8.1.12). Catalysed by molybdopterin synthase catalytic subunit: moaE (NIES2098_06880).
Step 4: Molybdopterin => Adenylated molybdopterin. ATP + Molybdopterin <=> Diphosphate + Adenylated molybdopterin (R09726, EC 2.7.7.75). Catalysed by molybdopterin adenylyltransferase: NIES2098_61480.
Step 5: Adenylated molybdopterin => Molybdoenzyme molybdenum cofactor. Adenylated molybdopterin + Molybdate <=> Molybdoenzyme molybdenum cofactor + AMP + H2O (R09735, EC 2.10.1.1). Catalysed by molybdopterin molybdotransferase: NIES2098_10310.

[Biotin biosynthesis, BioU pathway, pimeloyl-ACP/CoA => biotin (module M00950, complete in this genome)]
Step 1: Pimeloyl-[acyl-carrier protein] => 8-Amino-7-oxononanoate. Pimeloyl-[acyl-carrier protein] + L-Alanine <=> 8-Amino-7-oxononanoate + Acyl-carrier protein + CO2 (R10124, EC 2.3.1.47). Catalysed by 8-amino-7-oxononanoate synthase: NIES2098_41470, NIES2098_71880.
Step 2: New starting compound: Pimeloyl-CoA => 8-Amino-7-oxononanoate. Pimeloyl-CoA + L-Alanine <=> 8-Amino-7-oxononanoate + CoA + CO2 (R03210, EC 2.3.1.47). Catalysed by 8-amino-7-oxononanoate synthase: NIES2098_41470, NIES2098_71880.
Step 3: 8-Amino-7-oxononanoate => 8-Amino-7-(carboxyamino)nonanoate. 8-Amino-7-oxononanoate + Protein lysine + CO2 <=> 8-Amino-7-(carboxyamino)nonanoate + [Protein]-(S)-2-amino-6-oxohexanoate (R12935, EC 2.6.1.121). Catalysed by 8-amino-7-oxononanoate carboxylating dehydrogenase: NIES2098_60510.
Step 4: 8-Amino-7-(carboxyamino)nonanoate => Dethiobiotin. 8-Amino-7-(carboxyamino)nonanoate + ATP <=> Dethiobiotin + ADP + Orthophosphate (R12934, EC 6.3.3.3). Catalysed by dethiobiotin synthetase: NIES2098_45730.
Step 5: Dethiobiotin => Biotin. Dethiobiotin + Sulfur donor + 2 S-Adenosyl-L-methionine + 2 e- + 2 H+ <=> Biotin + 2 L-Methionine + 2 5'-Deoxyadenosine (R01078, EC 2.8.1.6). Catalysed by biotin synthase: NIES2098_71050.

[Adenine ribonucleotide biosynthesis, IMP => ADP,ATP (module M00049, complete in this genome)]
Step 1: IMP => N6-(1,2-Dicarboxyethyl)-AMP. GTP + IMP + L-Aspartate <=> GDP + Orthophosphate + N6-(1,2-Dicarboxyethyl)-AMP (R01135, EC 6.3.4.4). Catalysed by adenylosuccinate synthase: NIES2098_57800.
Step 2: N6-(1,2-Dicarboxyethyl)-AMP => AMP. N6-(1,2-Dicarboxyethyl)-AMP <=> Fumarate + AMP (R01083, EC 4.3.2.2). Catalysed by adenylosuccinate lyase: NIES2098_46150.
Step 3: AMP => ADP. ATP + AMP <=> 2 ADP (R00127, EC 2.7.4.3). Catalysed by adenylate kinase: NIES2098_04220, NIES2098_39770.
Step 4: ADP => ATP. ATP + NDP <=> ADP + Nucleoside triphosphate (R00331, EC 2.7.4.6). Catalysed by nucleoside-diphosphate kinase: NIES2098_56450.

[Lipoic acid biosynthesis, plants and bacteria, octanoyl-ACP => dihydrolipoyl-E2/H (module M00881, complete in this genome)]
Step 1: Octanoyl-[acp] => [Lipoyl-carrier protein E2]-N6-octanoyl-L-lysine. Octanoyl-[acp] + Lipoyl-carrier protein E2 <=> [Lipoyl-carrier protein E2]-N6-octanoyl-L-lysine + Acyl-carrier protein (R12427, EC 2.3.1.181). Catalysed by lipoyl(octanoyl) transferase: NIES2098_44700.
Step 2: [Lipoyl-carrier protein E2]-N6-octanoyl-L-lysine => Enzyme N6-(dihydrolipoyl)lysine. [Lipoyl-carrier protein E2]-N6-octanoyl-L-lysine + [Fe-S] cluster scaffold protein carrying a [4Fe-4S]2+ cluster + 2 S-Adenosyl-L-methionine + 2 Reduced [2Fe-2S] ferredoxin + 8 H+ <=> Enzyme N6-(dihydrolipoyl)lysine + [Fe-S] cluster scaffold protein + 2 Hydrogen sulfide + 4 Fe2+ + 2 L-Methionine + 2 5'-Deoxyadenosine + 2 Oxidized [2Fe-2S] ferredoxin (R12423, EC 2.8.1.8). Catalysed by lipoyl synthase: NIES2098_34960, NIES2098_51860.
Step 3: From the substrate of step 1: Octanoyl-[acp] => [Glycine cleavage system H]-N6-octanoyl-L-lysine. Octanoyl-[acp] + Glycine cleavage system H <=> [Glycine cleavage system H]-N6-octanoyl-L-lysine + Acyl-carrier protein (R12428, EC 2.3.1.181). Catalysed by lipoyl(octanoyl) transferase: NIES2098_44700.
Step 4: [Glycine cleavage system H]-N6-octanoyl-L-lysine => Dihydrolipoylprotein. [Glycine cleavage system H]-N6-octanoyl-L-lysine + [Fe-S] cluster scaffold protein carrying a [4Fe-4S]2+ cluster + 2 S-Adenosyl-L-methionine + 2 Reduced [2Fe-2S] ferredoxin + 8 H+ <=> Dihydrolipoylprotein + [Fe-S] cluster scaffold protein + 2 Hydrogen sulfide + 4 Fe2+ + 2 L-Methionine + 2 5'-Deoxyadenosine + 2 Oxidized [2Fe-2S] ferredoxin (R12424, EC 2.8.1.8). Catalysed by lipoyl synthase: NIES2098_34960, NIES2098_51860.

[Cobalamin biosynthesis, anaerobic, uroporphyrinogen III => sirohydrochlorin => cobyrinate a,c-diamide (module M00924, partly present)]
Step 1: Uroporphyrinogen III => Precorrin 2. 2 S-Adenosyl-L-methionine + Uroporphyrinogen III <=> 2 S-Adenosyl-L-homocysteine + Precorrin 2 (R03194, EC 2.1.1.107). Catalysed by uroporphyrin-III C-methyltransferase: NIES2098_44390; uroporphyrinogen III methyltransferase / synthase: NIES2098_40940.
Step 2: Precorrin 2 => Sirohydrochlorin. Reaction R03947. No gene is listed for this step.
Step 3: Sirohydrochlorin => Cobalt-sirohydrochlorin. Sirohydrochlorin + Cobalt ion <=> Cobalt-sirohydrochlorin + 2 H+ (R05807, EC 4.99.1.3). Catalysed by sirohydrochlorin cobaltochelatase: NIES2098_44400.
Step 4: Cobalt-sirohydrochlorin => Cobalt-factor III. Cobalt-sirohydrochlorin + S-Adenosyl-L-methionine <=> Cobalt-factor III + S-Adenosyl-L-homocysteine (R05808, EC 2.1.1.151). Catalysed by precorrin-2/cobalt-factor-2 C20-methyltransferase: NIES2098_42890.
Step 5: Cobalt-factor III => Cobalt-precorrin 4. S-Adenosyl-L-methionine + Cobalt-factor III + Reduced acceptor <=> S-Adenosyl-L-homocysteine + Cobalt-precorrin 4 + Acceptor (R11580, EC 2.1.1.272). Catalysed by cobalt-precorrin 5A hydrolase / cobalt-factor III methyltransferase / precorrin-3B C17-methyltransferase: NIES2098_50070.
Step 6: Cobalt-precorrin 4 => Cobalt-precorrin 5A. Cobalt-precorrin 4 + S-Adenosyl-L-methionine <=> Cobalt-precorrin 5A + S-Adenosyl-L-homocysteine (R05810, EC 2.1.1.271). Catalysed by precorrin-4/cobalt-precorrin-4 C11-methyltransferase: NIES2098_55490.
Step 7: Cobalt-precorrin 5A => Cobalt-precorrin 5B. Cobalt-precorrin 5A + H2O <=> Cobalt-precorrin 5B + Acetaldehyde (R07772, EC 3.7.1.12). Catalysed by cobalt-precorrin 5A hydrolase / cobalt-factor III methyltransferase / precorrin-3B C17-methyltransferase: NIES2098_50070.
Step 8: Cobalt-precorrin 5B => Cobalt-precorrin 6. Cobalt-precorrin 5B + S-Adenosyl-L-methionine <=> Cobalt-precorrin 6 + S-Adenosyl-L-homocysteine (R07773, EC 2.1.1.195). Catalysed by cobalt-precorrin-5B (C1)-methyltransferase: cbiD (NIES2098_15980).
Step 9: Cobalt-precorrin 6 => Cobalt-dihydro-precorrin 6. Cobalt-precorrin 6 + NADH + H+ <=> Cobalt-dihydro-precorrin 6 + NAD+ (R05812, EC 1.3.1.106). Catalysed by precorrin-6A/cobalt-precorrin-6A reductase: NIES2098_42970.
Step 10: Cobalt-dihydro-precorrin 6 => Cobalt-precorrin 7. Cobalt-dihydro-precorrin 6 + S-Adenosyl-L-methionine <=> Cobalt-precorrin 7 + S-Adenosyl-L-homocysteine + CO2 (R07774, EC 2.1.1.196). Catalysed by precorrin-6B C5,15-methyltransferase / cobalt-precorrin-6B C5,C15-methyltransferase: NIES2098_42920; cobalt-precorrin-6B (C15)-methyltransferase: NIES2098_22380.
Step 11: Cobalt-precorrin 7 => Cobalt-precorrin 8. Cobalt-precorrin 7 + S-Adenosyl-L-methionine <=> Cobalt-precorrin 8 + S-Adenosyl-L-homocysteine (R07775, EC 2.1.1.289). Catalysed by precorrin-6B C5,15-methyltransferase / cobalt-precorrin-6B C5,C15-methyltransferase: NIES2098_42920.
Step 12: Cobalt-precorrin 8 <=> Cobyrinate (R05814, EC 5.4.99.60). Catalysed by precorrin-8X/cobalt-precorrin-8 methylmutase: NIES2098_42900, NIES2098_52340.
Step 13: Cobyrinate => Cob(II)yrinate a,c diamide. Cobyrinate + 2 L-Glutamine + 2 ATP + 2 H2O <=> Cob(II)yrinate a,c diamide + 2 L-Glutamate + 2 ADP + 2 Orthophosphate (R05815, EC 6.3.5.11). Catalysed by cobyrinic acid a,c-diamide synthase: NIES2098_59410.

[Cobalamin biosynthesis, aerobic, uroporphyrinogen III => precorrin 2 => cobyrinate a,c-diamide (module M00925, partly present)]
Step 1: Uroporphyrinogen III => Precorrin 2. Reaction R03194 (NIES2098_44390, NIES2098_40940), as in step 1 of module M00924.
Step 2: Precorrin 2 => Precorrin 3A. S-Adenosyl-L-methionine + Precorrin 2 <=> S-Adenosyl-L-homocysteine + Precorrin 3A + H+ (R03948, EC 2.1.1.130). Catalysed by precorrin-2/cobalt-factor-2 C20-methyltransferase: NIES2098_42890.
Step 3: Precorrin 3A => Precorrin 3B. Reaction R05217. No gene is listed for this step.
Step 4: Precorrin 3B => Precorrin 4. S-Adenosyl-L-methionine + Precorrin 3B <=> S-Adenosyl-L-homocysteine + Precorrin 4 (R05180, EC 2.1.1.131). Catalysed by cobalt-precorrin 5A hydrolase / cobalt-factor III methyltransferase / precorrin-3B C17-methyltransferase: NIES2098_50070.
Step 5: Precorrin 4 => Precorrin 5. S-Adenosyl-L-methionine + Precorrin 4 <=> S-Adenosyl-L-homocysteine + Precorrin 5 (R05181, EC 2.1.1.133). Catalysed by precorrin-4/cobalt-precorrin-4 C11-methyltransferase: NIES2098_55490.
Step 6: Precorrin 5 => Precorrin 6X. Reaction R05219. No gene is listed for this step.
Step 7: Precorrin 6X => Precorrin 6Y. Precorrin 6Y + NADP+ <=> Precorrin 6X + NADPH + H+ (R05150, EC 1.3.1.54). Catalysed by precorrin-6A/cobalt-precorrin-6A reductase: NIES2098_42970.
Step 8: Precorrin 6Y => Precorrin 8X. 2 S-Adenosyl-L-methionine + Precorrin 6Y <=> 2 S-Adenosyl-L-homocysteine + Precorrin 8X + CO2 (R05149, EC 2.1.1.132). Catalysed by precorrin-6B C5,15-methyltransferase / cobalt-precorrin-6B C5,C15-methyltransferase: NIES2098_42920.
Step 9: Precorrin 8X <=> Hydrogenobyrinate (R05177, EC 5.4.99.61). Catalysed by precorrin-8X/cobalt-precorrin-8 methylmutase: NIES2098_42900, NIES2098_52340.
Step 10: Hydrogenobyrinate => Hydrogenobyrinate a,c diamide. Hydrogenobyrinate + 2 L-Glutamine + 2 ATP + 2 H2O <=> Hydrogenobyrinate a,c diamide + 2 Orthophosphate + 2 L-Glutamate + 2 ADP (R05224, EC 6.3.5.9). Catalysed by cobyrinic acid a,c-diamide synthase: NIES2098_59410.
Step 11: Hydrogenobyrinate a,c diamide => Cob(II)yrinate a,c diamide. Hydrogenobyrinate a,c diamide + Cobalt ion + ATP + H2O <=> Cob(II)yrinate a,c diamide + Orthophosphate + ADP + H+ (R05227, EC 6.6.1.2). Catalysed by cobaltochelatase CobN: NIES2098_48570.

[Riboflavin biosynthesis, plants and bacteria, GTP => riboflavin/FMN/FAD (module M00125, partly present)]
Step 1: GTP => 2,5-Diamino-6-(5-phospho-D-ribosylamino)pyrimidin-4(3H)-one. GTP + 4 H2O <=> Formate + 2,5-Diamino-6-(5-phospho-D-ribosylamino)pyrimidin-4(3H)-one + 2 Orthophosphate (R00425, EC 3.5.4.25). Catalysed by 3,4-dihydroxy 2-butanone 4-phosphate synthase / GTP cyclohydrolase II: NIES2098_60380.
Step 2: 2,5-Diamino-6-(5-phospho-D-ribosylamino)pyrimidin-4(3H)-one => 5-Amino-6-(5'-phosphoribosylamino)uracil. 2,5-Diamino-6-(5-phospho-D-ribosylamino)pyrimidin-4(3H)-one + H2O <=> 5-Amino-6-(5'-phosphoribosylamino)uracil + Ammonia (R03459, EC 3.5.4.26). Catalysed by diaminohydroxyphosphoribosylaminopyrimidine deaminase / 5-amino-6-(5-phosphoribosylamino)uracil reductase: NIES2098_47170.
Step 3: 5-Amino-6-(5'-phosphoribosylamino)uracil => 5-Amino-6-(5'-phospho-D-ribitylamino)uracil. 5-Amino-6-(5'-phospho-D-ribitylamino)uracil + NADP+ <=> 5-Amino-6-(5'-phosphoribosylamino)uracil + NADPH + H+ (R03458, EC 1.1.1.193). Catalysed by diaminohydroxyphosphoribosylaminopyrimidine deaminase / 5-amino-6-(5-phosphoribosylamino)uracil reductase: NIES2098_47170.
Step 4: 5-Amino-6-(5'-phospho-D-ribitylamino)uracil => 5-Amino-6-(1-D-ribitylamino)uracil. Reaction R07280. No gene is listed for this step.
Step 5: New starting compound: D-Ribulose 5-phosphate => L-3,4-Dihydroxybutan-2-one 4-phosphate. D-Ribulose 5-phosphate <=> L-3,4-Dihydroxybutan-2-one 4-phosphate + Formate (R07281, EC 4.1.99.12). Catalysed by 3,4-dihydroxy 2-butanone 4-phosphate synthase / GTP cyclohydrolase II: NIES2098_60380.
Step 6: 5-Amino-6-(1-D-ribitylamino)uracil + L-3,4-Dihydroxybutan-2-one 4-phosphate => 6,7-Dimethyl-8-(D-ribityl)lumazine. 5-Amino-6-(1-D-ribitylamino)uracil + L-3,4-Dihydroxybutan-2-one 4-phosphate <=> 6,7-Dimethyl-8-(D-ribityl)lumazine + 2 H2O + Orthophosphate (R04457, EC 2.5.1.78). Catalysed by 6,7-dimethyl-8-ribityllumazine synthase: NIES2098_27840.
Step 7: 6,7-Dimethyl-8-(D-ribityl)lumazine => Riboflavin. 2 6,7-Dimethyl-8-(D-ribityl)lumazine <=> Riboflavin + 5-Amino-6-(1-D-ribitylamino)uracil (R00066, EC 2.5.1.9). Catalysed by riboflavin synthase: NIES2098_56740.
Step 8: Riboflavin => FMN. ATP + Riboflavin <=> ADP + FMN (R00549, EC 2.7.1.26). Catalysed by riboflavin kinase / FMN adenylyltransferase: NIES2098_50900.
Step 9: FMN => FAD. ATP + FMN <=> Diphosphate + FAD (R00161, EC 2.7.7.2). Catalysed by riboflavin kinase / FMN adenylyltransferase: NIES2098_50900.

[Cobalamin biosynthesis, cobyrinate a,c-diamide => cobalamin (module M00122, partly present)]
Step 1: Cob(II)yrinate a,c diamide => Adenosyl cobyrinate a,c diamide. 2 ATP + 2 Cob(II)yrinate a,c diamide + [Reduced NADPH---hemoprotein reductase] <=> 2 Triphosphate + 2 Adenosyl cobyrinate a,c diamide + [Oxidized NADPH---hemoprotein reductase] (R12184, EC 2.5.1.17). Catalysed by cob(I)alamin adenosyltransferase: NIES2098_39780; cob(I)alamin adenosyltransferase: NIES2098_40550, NIES2098_41830.
Step 2: Adenosyl cobyrinate a,c diamide => Adenosyl cobyrinate hexaamide. Adenosyl cobyrinate a,c diamide + 4 L-Glutamine + 4 ATP + 4 H2O <=> Adenosyl cobyrinate hexaamide + 4 L-Glutamate + 4 Orthophosphate + 4 ADP (R05225, EC 6.3.5.10). Catalysed by adenosylcobyric acid synthase: NIES2098_36800.
Step 3: Adenosyl cobyrinate hexaamide => Adenosyl cobinamide. ATP + Adenosyl cobyrinate hexaamide + (R)-1-Aminopropan-2-ol <=> ADP + Orthophosphate + Adenosyl cobinamide (R07302, EC 6.3.1.10). Catalysed by adenosylcobinamide-phosphate synthase: cobD (NIES2098_05500).
Step 4: Adenosyl cobinamide => Adenosyl cobinamide phosphate. Adenosyl cobinamide + ATP <=> Adenosyl cobinamide phosphate + ADP (R05221, EC 2.7.1.156). Catalysed by adenosylcobinamide kinase / adenosylcobinamide-phosphate guanylyltransferase: NIES2098_19450. Alternatively: Adenosyl cobinamide + GTP <=> Adenosyl cobinamide phosphate + GDP (R06558, EC 2.7.1.156). Catalysed by adenosylcobinamide kinase / adenosylcobinamide-phosphate guanylyltransferase: NIES2098_19450.
- Alternative to steps 3-4: Adenosyl cobyrinate hexaamide => Adenosyl cobinamide phosphate. Adenosyl cobyrinate hexaamide + D-1-Aminopropan-2-ol O-phosphate + ATP <=> Adenosyl cobinamide phosphate + ADP + Orthophosphate (R06529, EC 6.3.1.10). Catalysed by adenosylcobinamide-phosphate synthase: cobD.
Step 5: Adenosyl cobinamide phosphate => Adenosine-GDP-cobinamide. Adenosyl cobinamide phosphate + GTP <=> Adenosine-GDP-cobinamide + Diphosphate (R05222, EC 2.7.7.62). Catalysed by adenosylcobinamide kinase / adenosylcobinamide-phosphate guanylyltransferase: NIES2098_19450.
Step 6: New starting compound: Dimethylbenzimidazole => N1-(5-Phospho-alpha-D-ribosyl)-5,6-dimethylbenzimidazole. Reaction R04148. No gene is listed for this step.
Step 7: N1-(5-Phospho-alpha-D-ribosyl)-5,6-dimethylbenzimidazole => alpha-Ribazole. Reaction R04594. No gene is listed for this step.
Step 8: Adenosine-GDP-cobinamide + alpha-Ribazole => Cobamide coenzyme. Cobamide coenzyme + GMP <=> Adenosine-GDP-cobinamide + alpha-Ribazole (R05223, EC 2.7.8.26). Catalysed by adenosylcobinamide-GDP ribazoletransferase: cobS (NIES2098_18300).
